iMM904_NADcorrected_1127_FTHFLm_Rintala_Aerobic (tlawrence3/Tasmanian-Devil): Fatty Acid Metabolism
Organism: Saccharomyces cerevisiae S288C
3 reactions and 3 genes.

reaction | equation | compartment | EC | gene rule | PMID
CSNATm: carnitine O aceyltransferase mitochondrial | O_Acetylcarnitine + Coenzyme_A <=> Acetyl_CoA + L_Carnitine | mitochondrion | 2.3.1.7 | CAT2 | -
CSNATp: carnitine O acetyltransferase reverse direction peroxisomal | Acetyl_CoA + L_Carnitine <=> O_Acetylcarnitine + Coenzyme_A | peroxisome | 2.3.1.7 | CAT2 | -
CSNATr: carnitine O acetyltransferase | Acetyl_CoA + L_Carnitine <=> O_Acetylcarnitine + Coenzyme_A | cytoplasm | 2.3.1.7 | YAT1 or YAT2 | -